Reactions with no subsystem in Lactobacillus jensenii (part 2 of 2)
Subsystem of KBase model GCF_001936235.1, a genome-scale metabolic model of Lactobacillus jensenii. It holds 205 reactions and 147 genes.

reaction | equation | compartment | EC | gene rule | PMID
glycerol-3-phosphate: acyl-coa acyltransferase (16:0) | H+ + Glycerol-3-phosphate + Palmitoyl-CoA → CoA + 1-hexadecanoyl-sn-glycerol 3-phosphate | cytosol | 2.3.1.15 | plsX and plsY | -
palmitoyl-1-acylglycerol-3-phosphate O-acyltransferase | Palmitoyl-CoA + 1-hexadecanoyl-sn-glycerol 3-phosphate → CoA + 1,2-dihexadecanoyl-sn-glycerol 3-phosphate | cytosol | 2.3.1.51 | BUE77_RS03850 | -
FACOAL170(ISO) | ATP + CoA + fa11 → PPi + AMP + fa11coa | cytosol | 6.2.1.3 | BUE77_RS03360 | -
isoheptadecanoyl-glycerol-3-phosphate O-acyltransferase | Glycerol-3-phosphate + fa11coa → CoA + 1-isoheptadecanoyl-sn-glycerol 3-phosphate | cytosol | 2.3.1.15 | plsX and plsY | -
isoheptadecanoyl-1-acylglycerol-3-phosphate O-acyltransferase | fa11coa + 1-isoheptadecanoyl-sn-glycerol 3-phosphate → CoA + H+ + 1,2-diisoheptadecanoyl-sn-glycerol 3-phosphate | cytosol | 2.3.1.51 | BUE77_RS03850 | -
isoheptadecanoyl-phosphatidate cytidylyltransferase | CTP + 1,2-diisoheptadecanoyl-sn-glycerol 3-phosphate ⇌ PPi + H+ + CDP-1,2-diisoheptadecanoylglycerol | cytosol | 2.7.7.41 | BUE77_RS03885 | -
isoheptadecanoyl-CDPdiacylglycerol:sn-glycerol-3-phosphate 3-phosphatidyltransferase | Glycerol-3-phosphate + CDP-1,2-diisoheptadecanoylglycerol ⇌ CMP + Diisoheptadecanoylphosphatidylglycerophosphate | cytosol | 2.7.8.5 | pgsA | -
isoheptadecanoyl-Phosphatidylglycerophosphate phosphohydrolase | H2O + Diisoheptadecanoylphosphatidylglycerophosphate → Phosphate + H+ + Diisoheptadecanoylphosphatidylglycerol | cytosol | 3.1.3.27 | - | -
isoheptadecanoyl-CDPdiacylglycerol-serine O-phosphatidyltransferase | L-Serine + CDP-1,2-diisoheptadecanoylglycerol → CMP + 2 H+ + Diisoheptadecanoylphosphatidylserine | cytosol | 2.7.8.8 | - | -
isoheptadecanoyl-phosphatidylserine decarboxylase | 2 H+ + Diisoheptadecanoylphosphatidylserine → CO2 + Diisoheptadecanoylphosphatidylethanolamine | cytosol | 4.1.1.65 | - | -
isoheptadecanoyl-Diacylglycerol kinase | ADP + 1,2-diisoheptadecanoyl-sn-glycerol 3-phosphate → ATP + 1,2-Diisoheptadecanoyl-sn-glycerol | cytosol | 2.7.1.107 | - | -
isoheptadecanoyl-UDP-glucosyltransferase (monoglucosyl) | UDP-glucose + 1,2-Diisoheptadecanoyl-sn-glycerol → UDP + Monoglucosyl-1,2 diisoheptadecanoylglycerol | cytosol | - | - | -
isoheptadecanoyl-UDP-glucosyltransferase (diglucosyl) | UDP-glucose + Monoglucosyl-1,2 diisoheptadecanoylglycerol → UDP + Diglucosyl-1,2 diisoheptadecanoylglycerol | cytosol | - | - | -
isoheptadecanoyl-lipoteichoic acid synthesis (n=24), linked, unsubstituted | 24 CDPglycerol + Diglucosyl-1,2 diisoheptadecanoylglycerol ⇌ 24 CMP + 24 H+ + Isoheptadecanoyllipoteichoic acid (n=24), linked, unsubstituted | cytosol | 2.7.8.12 | BUE77_RS07305 | -
isoheptadecanoyl-lipoteichoic acid synthesis (n=24), linked, N-acetylglucosamine substituted | 24 UDP-N-acetylglucosamine + Isoheptadecanoyllipoteichoic acid (n=24), linked, unsubstituted ⇌ 24 UDP + Isoheptadecanoyllipoteichoic acid (n=24), linked, N-acetyl-D-glucosamine | cytosol | 2.7.8.- | BUE77_RS03165 | -
isoheptadecanoyl-lipoteichoic acid synthesis (n=24), linked, glucose substituted | 24 UDP-glucose + Isoheptadecanoyllipoteichoic acid (n=24), linked, unsubstituted ⇌ 24 UDP + Isoheptadecanoyllipoteichoic acid (n=24), linked, glucose substituted | cytosol | 2.4.1.52 | BUE77_RS07290 | -
isoheptadecanoyl-lipoteichoic acid synthesis (n=24), unlinked, D-alanine substituted | 24 ATP + 24 D-Alanine + Isoheptadecanoyllipoteichoic acid (n=24), linked, unsubstituted → 24 PPi + 24 AMP + 48 H+ + Isoheptadecanoyllipoteichoic acid (n=24), linked, D-alanine substituted | cytosol | - | dltD | -
isopentadecanoyl-lipoteichoic acid synthesis (n=24), linked, unsubstituted | 24 CDPglycerol + Diglucosyl-1,2 diisopentadecanoylglycerol ⇌ 24 CMP + 24 H+ + Isopentadecanoyllipoteichoic acid (n=24), linked, unsubstituted | cytosol | 2.7.8.12 | BUE77_RS07305 | -
isopentadecanoyl-lipoteichoic acid synthesis (n=24), linked, glucose substituted | 24 UDP-glucose + Isopentadecanoyllipoteichoic acid (n=24), linked, unsubstituted ⇌ 24 UDP + Isopentadecanoyllipoteichoic acid (n=24), linked, glucose substituted | cytosol | 2.4.1.52 | BUE77_RS07290 | -
isopentadecanoyl-lipoteichoic acid synthesis (n=24), unlinked, D-alanine substituted | 24 ATP + 24 D-Alanine + Isopentadecanoyllipoteichoic acid (n=24), linked, unsubstituted → 24 PPi + 24 AMP + 48 H+ + Isopentadecanoyllipoteichoic acid (n=24), linked, D-alanine substituted | cytosol | - | dltD | -
isopentadecanoyl-lipoteichoic acid synthesis (n=24), linked, N-acetylglucosamine substituted | 24 UDP-N-acetylglucosamine + Isopentadecanoyllipoteichoic acid (n=24), linked, unsubstituted ⇌ 24 UDP + Isopentadecanoyllipoteichoic acid (n=24), linked, N-acetyl-D-glucosamine | cytosol | 2.7.8.- | BUE77_RS03165 | -
FACOAL150(ISO) | ATP + CoA + fa3 → PPi + AMP + fa3coa | cytosol | 6.2.1.3 | BUE77_RS03360 | -
isopentadecanoyl-glycerol-3-phosphate O-acyltransferase | Glycerol-3-phosphate + fa3coa → CoA + 1-isopentadecanoyl-sn-glycerol 3-phosphate | cytosol | 2.3.1.15 | plsX and plsY | -
isopentadecanoyl-1-acylglycerol-3-phosphate O-acyltransferase | fa3coa + 1-isopentadecanoyl-sn-glycerol 3-phosphate → CoA + H+ + 1,2-diisopentadecanoyl-sn-glycerol 3-phosphate | cytosol | 2.3.1.51 | BUE77_RS03850 | -
isopentadecanoyl-phosphatidate cytidylyltransferase | CTP + 1,2-diisopentadecanoyl-sn-glycerol 3-phosphate ⇌ PPi + H+ + CDP-1,2-diisopentadecanoylglycerol | cytosol | 2.7.7.41 | BUE77_RS03885 | -
isopentadecanoyl-CDPdiacylglycerol:sn-glycerol-3-phosphate 3-phosphatidyltransferase | Glycerol-3-phosphate + CDP-1,2-diisopentadecanoylglycerol ⇌ CMP + Diisopentadecanoylphosphatidylglycerophosphate | cytosol | 2.7.8.5 | pgsA | -
6-phospho-beta-D-glucosyl-(1->4)-D-glucose 6-phosphoglucohydrolase | H2O + cellobiose 6-phoshate → D-Glucose + D-glucose-6-phosphate | cytosol | 3.2.1.86 | BUE77_RS07965 and BUE77_RS04080 and BUE77_RS00715 and BUE77_RS05280 | -
myristoyl-lipoteichoic acid synthesis (n=24), linked, unsubstituted | 24 CDPglycerol + Diglucosyl-1,2 dimyristoylglycerol ⇌ 24 CMP + 24 H+ + Myristoyllipoteichoic acid (n=24), linked, unsubstituted | cytosol | 2.7.8.12 | BUE77_RS07305 | -
myristoyl-lipoteichoic acid synthesis (n=24), unlinked, D-alanine substituted | 24 ATP + 24 D-Alanine + Myristoyllipoteichoic acid (n=24), linked, unsubstituted → 24 PPi + 24 AMP + 50 H+ + Myristoyllipoteichoic acid (n=24), linked, D-alanine substituted | cytosol | - | dltD | -
myristoyl-lipoteichoic acid synthesis (n=24), linked, glucose substituted | 24 UDP-glucose + Myristoyllipoteichoic acid (n=24), linked, unsubstituted ⇌ 24 UDP + Myristoyllipoteichoic acid (n=24), linked, glucose substituted | cytosol | 2.4.1.52 | BUE77_RS07290 | -
myristoyl-lipoteichoic acid synthesis (n=24), linked, N-acetylglucosamine substituted | 24 UDP-N-acetylglucosamine + Myristoyllipoteichoic acid (n=24), linked, unsubstituted ⇌ 24 UDP + Myristoyllipoteichoic acid (n=24), linked, N-acetyl-D-glucosamine | cytosol | 2.7.8.- | BUE77_RS03165 | -
CDP-glycerol:poly(glycerophosphate) glycerophosphotransferase | 45 CDPglycerol + N-Acetyl-beta-D-mannosaminyl-1,4-N-acetyl-D- glucosaminyldiphosphoundecaprenol ⇌ 45 CMP + 45 H+ + Prenol-45n teichoic acid | cytosol | 2.7.8.12 | BUE77_RS07305 | -
Poly(glycerol-phosphate) alpha-glucosyltransferase | 45 UDP-glucose + Prenol-45n teichoic acid ⇌ 45 UDP + Prenol-45n teichoic acid-glucose substituted | cytosol | 2.4.1.52 | BUE77_RS07290 | -
D-alanine-poly(phosphoribitol) ligase | 45 ATP + 45 D-Alanine + Prenol-45n teichoic acid → 45 PPi + 45 AMP + 90 H+ + Prenol-45n teichoic acid-alanine substituted | cytosol | 6.1.1.13 | dltA and dltB and dltC and dltD | -
rxn04133 | H2O + 5-Hydroxyisourate → CO2 + H+ + Allantoin | cytosol | - | - | -
Nomega,Nomega'-dimethyl-L-arginine dimethylamidohydrolase | H2O + NG,NG-Dimethyl-L-arginine → Citrulline + (CH3)2NH | cytosol | 3.5.3.18 | BUE77_RS05245 | -
palmitoyl-lipoteichoic acid synthesis (n=24), linked, unsubstituted | 24 CDPglycerol + Diglucosyl-1,2 dipalmitoylglycerol ⇌ 24 CMP + 24 H+ + Palmitoyllipoteichoic acid (n=24), linked, unsubstituted | cytosol | 2.7.8.12 | BUE77_RS07305 | -
palmitoyl-lipoteichoic acid synthesis (n=24), linked, glucose substituted | 24 UDP-glucose + Palmitoyllipoteichoic acid (n=24), linked, unsubstituted ⇌ 24 UDP + Palmitoyllipoteichoic acid (n=24), linked, glucose substituted | cytosol | 2.4.1.52 | BUE77_RS07290 | -
palmitoyl-lipoteichoic acid synthesis (n=24), linked, N-acetylglucosamine substituted | 24 UDP-N-acetylglucosamine + Palmitoyllipoteichoic acid (n=24), linked, unsubstituted ⇌ 24 UDP + Palmitoyllipoteichoic acid (n=24), linked, N-acetyl-D-glucosamine | cytosol | 2.7.8.- | BUE77_RS03165 | -
palmitoyl-lipoteichoic acid synthesis (n=24), unlinked, D-alanine substituted | 24 ATP + 24 D-Alanine + Palmitoyllipoteichoic acid (n=24), linked, unsubstituted → 24 PPi + 24 AMP + 48 H+ + Palmitoyllipoteichoic acid (n=24), linked, D-alanine substituted | cytosol | - | dltD | -
(S)-2-methylbutanoyl-CoA:oxygen 2,3-oxidoreductase | 2 H2O + 2 Tiglyl-CoA → O2 + 2 2-Methylbutyryl-CoA | cytosol | 1.3.99.2 | - | -
2-methylbutanoyl-CoA:[acyl-carrier-protein] transferase | 2-Methylbutyryl-CoA + ACP → CoA + H+ + 2-methylbutyryl-ACP | cytosol | 2.3.1.0 | - | -
4-methyl-3-oxo-hexanoyl-ACP:malonyl-[acyl-carrier-protein] C-acyltransferase (decarboxylating) | Malonyl-acyl-carrierprotein- + 2-methylbutyryl-ACP → CO2 + ACP + 4-methyl-3-oxo-hexanoyl-ACP | cytosol | 2.3.1.0 | - | -
3-methylbutanoyl-CoA:[acyl-carrier-protein] transferase | Isovaleryl-CoA + ACP → CoA + H+ + isovaleryl-ACP | cytosol | 2.3.1.0 | - | -
3-methylbutanoyl-ACP:malonyl-[acyl-carrier-protein] C-acyltransferase (decarboxylating) | Malonyl-acyl-carrierprotein- + isovaleryl-ACP → CO2 + ACP + 5-methyl-3-oxo-hexanoyl-ACP | cytosol | 2.3.1.0 | - | -
5-methyl-3-oxo-hexanoyl-ACP:NADP+ oxidoreductase | NADPH + H+ + 5-methyl-3-oxo-hexanoyl-ACP → NADP + 5-methyl-3-hydroxy-hexanoyl-ACP | cytosol | 1.1.1.0 | - | -
5-methyl-3-hydroxy-hexanoyl-ACP hydro-lyase | 5-methyl-3-hydroxy-hexanoyl-ACP → H2O + 5-methyl-trans-hex-2-enoyl-ACP | cytosol | 4.2.1.0 | - | -
5-methyl-trans-hex-2-enoyl-ACP:NADP+ oxidoreductase (A-specific) | NADPH + H+ + 5-methyl-trans-hex-2-enoyl-ACP → NADP + 5-methyl-hexanoyl-ACP | cytosol | 1.3.1.0 | - | -
5-methyl-hexanoyl-ACP:malonyl-[acyl-carrier-protein] C-acyltransferase (decarboxylating) | Malonyl-acyl-carrierprotein- + 5-methyl-hexanoyl-ACP → CO2 + ACP + 7-methyl-3-oxo-octanoyl-ACP | cytosol | 2.3.1.0 | - | -
7-methyl-3-oxo-octanoyl-ACP:NADP+ oxidoreductase | NADPH + H+ + 7-methyl-3-oxo-octanoyl-ACP → NADP + 7-methyl-3-hydroxy-octanoyl-ACP | cytosol | 1.1.1.0 | - | -
7-methyl-3-hydroxy-octanoyl-ACP hydro-lyase | 7-methyl-3-hydroxy-octanoyl-ACP → H2O + 7-methyl-trans-oct-2-enoyl-ACP | cytosol | 4.2.1.0 | - | -
7-methyl-trans-oct-2-enoyl-ACP:NADP+ oxidoreductase (A-specific) | NADPH + H+ + 7-methyl-trans-oct-2-enoyl-ACP → NADP + 7-methyl-octanoyl-ACP | cytosol | 1.3.1.0 | - | -
7-methyl-octanoyl-ACP:malonyl-[acyl-carrier-protein] C-acyltransferase (decarboxylating) | Malonyl-acyl-carrierprotein- + 7-methyl-octanoyl-ACP → CO2 + ACP + 9-methyl-3-oxo-decanoyl-ACP | cytosol | 2.3.1.0 | - | -
9-methyl-3-oxo-decanoyl-ACP:NADP+ oxidoreductase | NADPH + H+ + 9-methyl-3-oxo-decanoyl-ACP → NADP + 9-methyl-3-hydroxy-decanoyl-ACP | cytosol | 1.1.1.0 | - | -
9-methyl-3-hydroxy-decanoyl-ACP hydro-lyase | 9-methyl-3-hydroxy-decanoyl-ACP → H2O + 9-methyl-trans-dec-2-enoyl-ACP | cytosol | 4.2.1.0 | - | -
9-methyl-trans-dec-2-enoyl-ACP:NADP+ oxidoreductase (A-specific) | NADPH + H+ + 9-methyl-trans-dec-2-enoyl-ACP → NADP + 9-methyl-decanoyl-ACP | cytosol | 1.3.1.0 | - | -
9-methyl-decanoyl-ACP:malonyl-[acyl-carrier-protein] C-acyltransferase (decarboxylating) | Malonyl-acyl-carrierprotein- + 9-methyl-decanoyl-ACP → CO2 + ACP + 11-methyl-3-oxo-dodecanoyl-ACP | cytosol | 2.3.1.0 | - | -
11-methyl-3-oxo-dodecanoyl-ACP:NADP+ oxidoreductase | NADPH + H+ + 11-methyl-3-oxo-dodecanoyl-ACP → NADP + 11-methyl-3-hydroxy-dodecanoyl-ACP | cytosol | 1.1.1.0 | - | -
11-methyl-3-hydroxy-dodecanoyl-ACP hydro-lyase | 11-methyl-3-hydroxy-dodecanoyl-ACP → H2O + 11-methyl-trans-dodec-2-enoyl-ACP | cytosol | 4.2.1.0 | - | -
11-methyl-trans-dodec-2-enoyl-ACP:NADP+ oxidoreductase (A-specific) | NADPH + H+ + 11-methyl-trans-dodec-2-enoyl-ACP → NADP + 11-methyl-dodecanoyl-ACP | cytosol | 1.3.1.0 | - | -
11-methyl-dodecanoyl-ACP:malonyl-[acyl-carrier-protein] C-acyltransferase (decarboxylating) | Malonyl-acyl-carrierprotein- + 11-methyl-dodecanoyl-ACP → CO2 + ACP + 13-methyl-3-oxo-tetra-decanoyl-ACP | cytosol | 2.3.1.0 | - | -
13-methyl-3-oxo-tetra-decanoyl-ACP:NADP+ oxidoreductase | NADPH + H+ + 13-methyl-3-oxo-tetra-decanoyl-ACP → NADP + 13-methyl-3-hydroxy-tetra-decanoyl-ACP | cytosol | 1.1.1.0 | - | -
13-methyl-3-hydroxy-tetra-decanoyl-ACP hydro-lyase | 13-methyl-3-hydroxy-tetra-decanoyl-ACP → H2O + 13-methyl-trans-tetra-dec-2-enoyl-ACP | cytosol | 4.2.1.0 | - | -
13-methyl-trans-tetra-dec-2-enoyl-ACP:NADP+ oxidoreductase (A-specific) | NADPH + H+ + 13-methyl-trans-tetra-dec-2-enoyl-ACP → NADP + 13-methyl-tetra-decanoyl-ACP | cytosol | 1.3.1.0 | - | -
13-methyl-tetra-decanoyl-ACP:malonyl-[acyl-carrier-protein] C-acyltransferase (decarboxylating) | Malonyl-acyl-carrierprotein- + 13-methyl-tetra-decanoyl-ACP → CO2 + ACP + 15-methyl-3-oxo-hexa-decanoyl-ACP | cytosol | 2.3.1.0 | - | -
15-methyl-3-oxo-hexa-decanoyl-ACP:NADP+ oxidoreductase | NADPH + H+ + 15-methyl-3-oxo-hexa-decanoyl-ACP → NADP + 15-methyl-3-hydroxy-hexa-decanoyl-ACP | cytosol | 1.1.1.0 | - | -
15-methyl-3-hydroxy-hexa-decanoyl-ACP hydro-lyase | 15-methyl-3-hydroxy-hexa-decanoyl-ACP → H2O + 15-methyl-trans-hexa-dec-2-enoyl-ACP | cytosol | 4.2.1.0 | - | -
15-methyl-trans-hexa-dec-2-enoyl-ACP:NADP+ oxidoreductase (A-specific) | NADPH + H+ + 15-methyl-trans-hexa-dec-2-enoyl-ACP → NADP + 15-methyl-hexa-decanoyl-ACP | cytosol | 1.3.1.0 | - | -
15-methyl-hexa-decanoyl-ACP:[acyl-carrier-protein] transferase | CoA + 2 H+ + 15-methyl-hexa-decanoyl-ACP → fa11coa + ACP | cytosol | 2.3.1.0 | - | -
4-methyl-3-oxo-hexanoyl-ACP:NADP+ oxidoreductase | NADPH + H+ + 4-methyl-3-oxo-hexanoyl-ACP → NADP + 4-methyl-3-hydroxy-hexanoyl-ACP | cytosol | 1.1.1.0 | - | -
4-methyl-3-hydroxy-hexanoyl-ACP hydro-lyase | 4-methyl-3-hydroxy-hexanoyl-ACP → H2O + 4-methyl-trans-hex-2-enoyl-ACP | cytosol | 4.2.1.0 | - | -
4-methyl-trans-hex-2-enoyl-ACP:NADP+ oxidoreductase (A-specific) | NADPH + H+ + 4-methyl-trans-hex-2-enoyl-ACP → NADP + 4-methyl-hexanoyl-ACP | cytosol | 1.3.1.0 | - | -
4-methyl-hexanoyl-ACP:malonyl-[acyl-carrier-protein] C-acyltransferase (decarboxylating) | Malonyl-acyl-carrierprotein- + 4-methyl-hexanoyl-ACP → CO2 + ACP + 6-methyl-3-oxo-octanoyl-ACP | cytosol | 2.3.1.0 | - | -
6-methyl-3-oxo-octanoyl-ACP:NADP+ oxidoreductase | NADPH + H+ + 6-methyl-3-oxo-octanoyl-ACP → NADP + 6-methyl-3-hydroxy-octanoyl-ACP | cytosol | 1.1.1.0 | - | -
6-methyl-3-hydroxy-octanoyl-ACP hydro-lyase | 6-methyl-3-hydroxy-octanoyl-ACP → H2O + 6-methyl-trans-oct-2-enoyl-ACP | cytosol | 4.2.1.0 | - | -
6-methyl-trans-oct-2-enoyl-ACP:NADP+ oxidoreductase (A-specific) | NADPH + H+ + 6-methyl-trans-oct-2-enoyl-ACP → NADP + 6-methyl-octanoyl-ACP | cytosol | 1.3.1.0 | - | -
6-methyl-octanoyl-ACP:malonyl-[acyl-carrier-protein] C-acyltransferase (decarboxylating) | Malonyl-acyl-carrierprotein- + 6-methyl-octanoyl-ACP → CO2 + ACP + 8-methyl-3-oxo-decanoyl-ACP | cytosol | 2.3.1.0 | - | -
8-methyl-3-oxo-decanoyl-ACP:NADP+ oxidoreductase | NADPH + H+ + 8-methyl-3-oxo-decanoyl-ACP → NADP + 8-methyl-3-hydroxy-decanoyl-ACP | cytosol | 1.1.1.0 | - | -
8-methyl-3-hydroxy-decanoyl-ACP hydro-lyase | 8-methyl-3-hydroxy-decanoyl-ACP → H2O + 8-methyl-trans-dec-2-enoyl-ACP | cytosol | 4.2.1.0 | - | -
8-methyl-trans-dec-2-enoyl-ACP:NADP+ oxidoreductase (A-specific) | NADPH + H+ + 8-methyl-trans-dec-2-enoyl-ACP → NADP + 8-methyl-decanoyl-ACP | cytosol | 1.3.1.0 | - | -
8-methyl-decanoyl-ACP:malonyl-[acyl-carrier-protein] C-acyltransferase (decarboxylating) | Malonyl-acyl-carrierprotein- + 8-methyl-decanoyl-ACP → CO2 + ACP + 10-methyl-3-oxo-dodecanoyl-ACP | cytosol | 2.3.1.0 | - | -
10-methyl-3-oxo-dodecanoyl-ACP:NADP+ oxidoreductase | NADPH + H+ + 10-methyl-3-oxo-dodecanoyl-ACP → NADP + 10-methyl-3-hydroxy-dodecanoyl-ACP | cytosol | 1.1.1.0 | - | -
10-methyl-3-hydroxy-dodecanoyl-ACP hydro-lyase | 10-methyl-3-hydroxy-dodecanoyl-ACP → H2O + 10-methyl-trans-dodec-2-enoyl-ACP | cytosol | 4.2.1.0 | - | -
10-methyl-trans-dodec-2-enoyl-ACP:NADP+ oxidoreductase (A-specific) | NADPH + H+ + 10-methyl-trans-dodec-2-enoyl-ACP → NADP + 10-methyl-dodecanoyl-ACP | cytosol | 1.3.1.0 | - | -
10-methyl-dodecanoyl-ACP:malonyl-[acyl-carrier-protein] C-acyltransferase (decarboxylating) | Malonyl-acyl-carrierprotein- + 10-methyl-dodecanoyl-ACP → CO2 + ACP + 12-methyl-3-oxo-tetra-decanoyl-ACP | cytosol | 2.3.1.0 | - | -
12-methyl-3-oxo-tetra-decanoyl-ACP:NADP+ oxidoreductase | NADPH + H+ + 12-methyl-3-oxo-tetra-decanoyl-ACP → NADP + 12-methyl-3-hydroxy-tetra-decanoyl-ACP | cytosol | 1.1.1.0 | - | -
12-methyl-3-hydroxy-tetra-decanoyl-ACP hydro-lyase | 12-methyl-3-hydroxy-tetra-decanoyl-ACP → H2O + 12-methyl-trans-tetra-dec-2-enoyl-ACP | cytosol | 4.2.1.0 | - | -
12-methyl-trans-tetra-dec-2-enoyl-ACP:NADP+ oxidoreductase (A-specific) | NADPH + H+ + 12-methyl-trans-tetra-dec-2-enoyl-ACP → NADP + 12-methyl-tetra-decanoyl-ACP | cytosol | 1.3.1.0 | - | -
12-methyl-tetra-decanoyl-ACP:malonyl-[acyl-carrier-protein] C-acyltransferase (decarboxylating) | Malonyl-acyl-carrierprotein- + 12-methyl-tetra-decanoyl-ACP → CO2 + ACP + 14-methyl-3-oxo-hexa-decanoyl-ACP | cytosol | 2.3.1.0 | - | -
14-methyl-3-oxo-hexa-decanoyl-ACP:NADP+ oxidoreductase | NADPH + H+ + 14-methyl-3-oxo-hexa-decanoyl-ACP → NADP + 14-methyl-3-hydroxy-hexa-decanoyl-ACP | cytosol | 1.1.1.0 | - | -
14-methyl-3-hydroxy-hexa-decanoyl-ACP hydro-lyase | 14-methyl-3-hydroxy-hexa-decanoyl-ACP → H2O + 14-methyl-trans-hexa-dec-2-enoyl-ACP | cytosol | 4.2.1.0 | - | -
14-methyl-trans-hexa-dec-2-enoyl-ACP:NADP+ oxidoreductase (A-specific) | NADPH + H+ + 14-methyl-trans-hexa-dec-2-enoyl-ACP → NADP + 14-methyl-hexa-decanoyl-ACP | cytosol | 1.3.1.0 | - | -
14-methyl-hexa-decanoyl-ACP:[acyl-carrier-protein] transferase | CoA + 2 H+ + 14-methyl-hexa-decanoyl-ACP → fa12coa + ACP | cytosol | 2.3.1.0 | - | -
Adenosine 3',5'-bisphosphate 3'-phosphohydrolase | H2O + Adenosine 3-5-bisphosphate → Phosphate + AMP | cytosol | 3.1.3.7 | - | -
stearoyl-UDP-glucosyltransferase (monoglucosyl) | UDP-glucose + 1,2-Diacyl-sn-glycerol dioctadecanoyl → UDP + Monoglucosyl-1,2 distearoylglycerol | cytosol | - | - | -
stearoyl-UDP-glucosyltransferase (diglucosyl) | UDP-glucose + Monoglucosyl-1,2 distearoylglycerol → UDP + Diglucosyl-1,2 distearoylglycerol | cytosol | - | - | -
stearoyl-lipoteichoic acid synthesis (n=24), linked, unsubstituted | 24 CDPglycerol + Diglucosyl-1,2 distearoylglycerol ⇌ 24 CMP + 24 H+ + Stearoyllipoteichoic acid (n=24), linked, unsubstituted | cytosol | 2.7.8.12 | BUE77_RS07305 | -
stearoyl-lipoteichoic acid synthesis (n=24), linked, N-acetylglucosamine substituted | 24 UDP-N-acetylglucosamine + Stearoyllipoteichoic acid (n=24), linked, unsubstituted ⇌ 24 UDP + Stearoyllipoteichoic acid (n=24), linked, N-acetyl-D-glucosamine | cytosol | 2.7.8.- | BUE77_RS03165 | -
stearoyl-lipoteichoic acid synthesis (n=24), linked, glucose substituted | 24 UDP-glucose + Stearoyllipoteichoic acid (n=24), linked, unsubstituted ⇌ 24 UDP + Stearoyllipoteichoic acid (n=24), linked, glucose substituted | cytosol | 2.4.1.52 | BUE77_RS07290 | -
stearoyl-lipoteichoic acid synthesis (n=24), unlinked, D-alanine substituted | 24 ATP + 24 D-Alanine + Stearoyllipoteichoic acid (n=24), linked, unsubstituted → 24 PPi + 24 AMP + 48 H+ + Stearoyllipoteichoic acid (n=24), linked, D-alanine substituted | cytosol | - | dltD | -
2-octaprenyl-6-methoxyphenol hydroxylase | O2 + 2-Octaprenyl-6-methoxyphenol → H2O + 2-Octaprenyl-6-methoxy-1,4-benzoquinone | cytosol | - | - | -
2-octaprenylphenol hydroxylase | O2 + 2 2-Octaprenylphenol → 2 2-Octaprenyl-6-hydroxyphenol | cytosol | - | - | -
Allantoin amidohydrolase | Allantoate → H2O + Allantoin | cytosol | 3.5.2.5 | - | -
4-amino-5-hydroxymethyl-2-methylpyrimidine synthetase | H2O + AIR → 0.5 O2 + Phosphate + H+ + Glycolaldehyde + Toxopyrimidine | cytosol | - | - | -
TECA4S | H2O + 30 UDP-glucose + 30 UDP-N-acetyl-D-galactosamine → 30 UDP + 30 H+ + 30 UMP + tcam | cytosol | - | - | -
rxn00050 | 2 Hydantoin-propionate → O2 + 2 H+ + 2 4-Imidazolone-5-propanoate | cytosol | 1.14.13.- | - | -
4-hydroxy-benzyl-alcohol dehydrogenase | NAD + 4-Hydroxy-benzylalcohol → NADH + H+ + p-Hydroxybenzaldehyde | cytosol | - | - | -
rxn12008 | Isopentenyldiphosphate + all-trans-Heptaprenyl diphosphate → PPi + H+ + Farnesylfarnesylgeraniol | cytosol | 2.5.1.- | - | -
peptide-methionine:thioredoxin-disulfide S-oxidoreductase | H2O + trdox + Peptide-L-methionine ⇌ trdrd + Peptide-L-methionine (R)-S-oxide | cytosol | 1.8.4.12 | msrB | -
hydrogen peroxide reductase (thioredoxin) | H2O2 + trdrd → 2 H2O + trdox | cytosol | 1.11.1.- | trxA | -